Pathway: Arginine biosynthesis - Kosakonia sp. SMBL-WEM22
KEGG pathway kob00220
Organism: Kosakonia sp. SMBL-WEM22 (Prokaryotes > Bacteria > Enterobacteria > Kosakonia)
Derived from the reference map by orthology, which does not show that the pathway is active here.
Class: Metabolism > Amino acid metabolism

## Ornithine biosynthesis, glutamate => ornithine (module M00028, complete in this genome)
1. L-Glutamate => N-Acetyl-L-glutamate. Acetyl-CoA + L-Glutamate <=> CoA + N-Acetyl-L-glutamate (R00259, EC 2.3.1.1). Catalysed by amino-acid N-acetyltransferase: argA (HF650_19435).
2. N-Acetyl-L-glutamate => N-Acetyl-L-glutamate 5-phosphate. ATP + N-Acetyl-L-glutamate <=> ADP + N-Acetyl-L-glutamate 5-phosphate (R02649, EC 2.7.2.8). Catalysed by acetylglutamate kinase: argB (HF650_23650).
3. N-Acetyl-L-glutamate 5-phosphate => N-Acetyl-L-glutamate 5-semialdehyde. N-Acetyl-L-glutamate 5-semialdehyde + Orthophosphate + NADP+ <=> N-Acetyl-L-glutamate 5-phosphate + NADPH + H+ (R03443, EC 1.2.1.38). Catalysed by N-acetyl-gamma-glutamyl-phosphate reductase: argC (HF650_23655).
4. N-Acetyl-L-glutamate 5-semialdehyde => N-Acetylornithine. N-Acetylornithine + 2-Oxoglutarate <=> N-Acetyl-L-glutamate 5-semialdehyde + L-Glutamate (R02283, EC 2.6.1.11). Catalysed by acetylornithine/N-succinyldiaminopimelate aminotransferase: HF650_21925.
5. N-Acetylornithine => L-Ornithine. N-Acetylornithine + H2O <=> Acetate + L-Ornithine (R00669, EC 3.5.1.16). Catalysed by acetylornithine deacetylase: argE (HF650_23660).

## Arginine biosynthesis, ornithine => arginine (module M00844, complete in this genome)
1. Carbamoyl phosphate + L-Ornithine => L-Citrulline. Carbamoyl phosphate + L-Ornithine <=> Orthophosphate + L-Citrulline (R01398, EC 2.1.3.3). Catalysed by ornithine carbamoyltransferase: argF (HF650_03070).
2. L-Citrulline + L-Aspartate => N-(L-Arginino)succinate. ATP + L-Citrulline + L-Aspartate <=> AMP + Diphosphate + N-(L-Arginino)succinate (R01954, EC 6.3.4.5). Catalysed by argininosuccinate synthase: argG (HF650_21115).
3. N-(L-Arginino)succinate => L-Arginine + Fumarate. N-(L-Arginino)succinate <=> Fumarate + L-Arginine (R01086, EC 4.3.2.1). Catalysed by argininosuccinate lyase: argH (HF650_23645).

## Ornithine-ammonia cycle (module M00978, partly present)
1. Ammonia => L-Glutamine. ATP + L-Glutamate + Ammonia <=> ADP + Orthophosphate + L-Glutamine (R00253, EC 6.3.1.2). Catalysed by glutamine synthetase: glnA (HF650_23985).
2. L-Glutamine => Carbamoyl phosphate. 2 ATP + L-Glutamine + HCO3- + H2O <=> 2 ADP + Orthophosphate + L-Glutamate + Carbamoyl phosphate (R00575, EC 6.3.5.5). Catalysed by carbamoyl-phosphate synthase large subunit: carB (HF650_04010); carbamoyl-phosphate synthase small subunit: carA (HF650_04005).
3. Carbamoyl phosphate => L-Citrulline. Reaction R01398 (argF), as in step 1 of module M00844.
4. L-Citrulline => N-(L-Arginino)succinate. Reaction R01954 (argG), as in step 2 of module M00844.
5. N-(L-Arginino)succinate => L-Arginine. Reaction R01086 (argH), as in step 3 of module M00844.
6. L-Arginine => CO2 + Ammonia. Reaction R13308. No gene is listed for this step.

## Further reactions
  N-Acetyl-L-citrulline => L-Citrulline. N-Acetyl-L-citrulline + H2O <=> Acetate + L-Citrulline (R09107, EC 3.5.1.16). Catalysed by acetylornithine deacetylase: argE.
  Ammonia <=> Carbamoyl phosphate. ATP + Ammonia + HCO3- <=> ADP + Carbamoyl phosphate + H2O (R00150, EC 2.7.2.2). Catalysed by carbamate kinase: arcC (HF650_16550).
  L-Glutamate <=> Ammonia. L-Glutamate + NADP+ + H2O <=> 2-Oxoglutarate + Ammonia + NADPH + H+ (R00248, EC 1.4.1.4). Catalysed by glutamate dehydrogenase (NADP+): gdhA (HF650_10125).
  L-Glutamine => Ammonia. L-Glutamine + H2O <=> L-Glutamate + Ammonia (R00256, EC 3.5.1.2, 6.3.5.5). Catalysed by glutaminase: glsB (HF650_11125); carbamoyl-phosphate synthase large subunit: carB; carbamoyl-phosphate synthase small subunit: carA.
  2-Oxoglutarate => L-Glutamate. L-Alanine + 2-Oxoglutarate <=> Pyruvate + L-Glutamate (R00258, EC 2.6.1.2). Catalysed by alanine-synthesizing transaminase: HF650_16195.
  2-Oxoglutarate => L-Glutamate. L-Aspartate + 2-Oxoglutarate <=> Oxaloacetate + L-Glutamate (R00355, EC 2.6.1.1). Catalysed by aspartate aminotransferase: HF650_08635.

## Compounds on the reference map, across all species
CO2; Ammonia; L-Glutamate; 2-Oxoglutarate; L-Aspartate; L-Arginine; L-Glutamine; L-Ornithine; Urea; Fumarate; Carbamoyl phosphate; L-Citrulline; N-Acetylornithine; N-Acetyl-L-glutamate; Urea-1-carboxylate; N-Acetyl-L-glutamate 5-semialdehyde; N-(L-Arginino)succinate; N-Acetyl-L-glutamate 5-phosphate; N-Acetyl-L-citrulline; LysW-L-glutamate; LysW-L-glutamyl 5-phosphate; LysW-L-glutamate 5-semialdehyde; LysW-L-ornithine

## Modules complete in this genome
  Ornithine biosynthesis, glutamate => ornithine (M00028)
  Arginine biosynthesis, ornithine => arginine (M00844)

## Related pathways
  Citrate cycle (TCA cycle); Pyrimidine metabolism; Alanine, aspartate and glutamate metabolism; Arginine and proline metabolism; D-Amino acid metabolism; Nitrogen metabolism
